Fructose and mannose metabolism - Halomonas sp. 1513
KEGG pathway halo00051
Organism: Halomonas sp. 1513 (Prokaryotes > Bacteria > other Gammaproteobacteria > Halomonas)
Derived from the reference map by orthology, which does not show that the pathway is active here.
Class: Metabolism > Carbohydrate metabolism

Reactions
D-Mannose 6-phosphate <=> D-Mannose 1-phosphate (R01818, EC 5.4.2.8). Catalysed by phosphomannomutase / phosphoglucomutase: BWR19_02090.
D-Fructose => D-Fructose 6-phosphate. ATP + D-Fructose <=> ADP + D-Fructose 6-phosphate (R00760, EC 2.7.1.4). Catalysed by fructokinase: BWR19_05130, BWR19_05255.
D-Fructose 6-phosphate => D-Fructose 1,6-bisphosphate. ATP + D-Fructose 6-phosphate <=> ADP + D-Fructose 1,6-bisphosphate (R00756, EC 2.7.1.11). Catalysed by ATP-dependent phosphofructokinase / diphosphate-dependent phosphofructokinase: BWR19_07635.
D-Fructose 6-phosphate <=> D-Fructose 1,6-bisphosphate. Diphosphate + D-Fructose 6-phosphate <=> Orthophosphate + D-Fructose 1,6-bisphosphate (R00764, EC 2.7.1.90). Catalysed by ATP-dependent phosphofructokinase / diphosphate-dependent phosphofructokinase: BWR19_07635.
D-Fructose 1,6-bisphosphate <=> D-Glyceraldehyde 3-phosphate. D-Fructose 1,6-bisphosphate <=> Glycerone phosphate + D-Glyceraldehyde 3-phosphate (R01068, EC 4.1.2.13). Catalysed by fructose-bisphosphate aldolase, class II: BWR19_17910; fructose-bisphosphate aldolase, class I: BWR19_17875.
D-Glyceraldehyde 3-phosphate <=> Glycerone phosphate (R01015, EC 5.3.1.1). Catalysed by triosephosphate isomerase (TIM): BWR19_01215.
D-Fructose 1-phosphate <=> Glycerone phosphate + D-Glyceraldehyde (R02568, EC 4.1.2.13). Catalysed by fructose-bisphosphate aldolase, class II: BWR19_17910; fructose-bisphosphate aldolase, class I: BWR19_17875.
D-Fructose 1-phosphate => D-Fructose 1,6-bisphosphate. ATP + D-Fructose 1-phosphate <=> ADP + D-Fructose 1,6-bisphosphate (R13203, EC 2.7.1.56). Catalysed by 1-phosphofructokinase: BWR19_14625.
D-Fructose => D-Fructose 1-phosphate. Protein N(pi)-phospho-L-histidine + D-Fructose <=> Protein histidine + D-Fructose 1-phosphate (R03232, EC 2.7.1.202). Catalysed by fructose PTS system EIIBC or EIIC component: BWR19_14620.
GDP-D-mannuronate => (beta-D-Mannuronate)n. GDP-D-mannuronate + (beta-D-Mannuronate)n <=> (beta-D-Mannuronate)n + GDP (R08692, EC 2.4.1.33). Catalysed by mannuronan synthase: BWR19_06110.
(Alginate)n <=> Oligouronide with 4-deoxy-alpha-L-erythro-hex-4-enopyranuronosyl group (R03706, EC 4.2.2.3). Catalysed by poly(beta-D-mannuronate) lyase: BWR19_06100.
2-(alpha-D-Mannosyl)-3-phosphoglycerate => 2-O-(alpha-D-Mannosyl)-D-glycerate. 2-(alpha-D-Mannosyl)-3-phosphoglycerate + H2O <=> 2-O-(alpha-D-Mannosyl)-D-glycerate + Orthophosphate (R05790, EC 3.1.3.70). Catalysed by mannosyl-3-phosphoglycerate phosphatase: BWR19_05435.
2,4-Diketo-3-deoxy-L-fuconate => (S)-Lactate. 2,4-Diketo-3-deoxy-L-fuconate + H2O <=> (S)-Lactate + Pyruvate (R10691, EC 3.7.1.26). Catalysed by 2,4-didehydro-3-deoxy-L-rhamnonate hydrolase: BWR19_08275.
D-Sorbitol <=> D-Fructose. D-Sorbitol + NAD+ <=> D-Fructose + NADH + H+ (R00875, EC 1.1.1.-). Catalysed by galactitol 2-dehydrogenase / sorbitol dehydrogenase: BWR19_05125.
L-Fuconate => 2-Dehydro-3-deoxy-L-fuconate. L-Fuconate <=> 2-Dehydro-3-deoxy-L-fuconate + H2O (R03688, EC 4.2.1.68). Catalysed by L-fuconate dehydratase: BWR19_14810.
2-Dehydro-3-deoxy-L-fuconate => 2,4-Diketo-3-deoxy-L-fuconate. 2-Dehydro-3-deoxy-L-fuconate + NAD+ <=> 2,4-Diketo-3-deoxy-L-fuconate + NADH + H+ (R10690, EC 1.1.1.434). Catalysed by 2-dehydro-3-deoxy-L-fuconate 4-dehydrogenase: BWR19_08280.
Mannitol <=> D-Fructose. Mannitol + NAD+ <=> D-Fructose + NADH + H+ (R00868, EC 1.1.1.67). Catalysed by mannitol 2-dehydrogenase: BWR19_05145, BWR19_05160.
